OptFlux repository model iLB1027_lipid: Transport, fatty acids
Organism: an organism that the file does not name
18 reactions and 1 gene.
The model file names no subsystems; reactions are grouped by the subsystem or pathway that their identifiers have in BiGG, VMH, KEGG or MetaCyc, so a group may be only a fragment of its pathway.

1. Fatty acid transport (22:0) (Cytosol to peroxisome; ATP dependent)
   ATP [cytoplasm] + Docosanoate (C22:0) [cytoplasm] + H2O [cytoplasm] → ADP [cytoplasm] + H+ [cytoplasm] + Phosphate [cytoplasm] + Docosanoate (C22:0) [peroxisome]
   Genes: G_302726

2. Fatty acid transport,C16:2(9Z,12Z) (Plastid to cytosol)
   (9Z,12Z)-hexadecadienoate (C16:2) [chloroplast] ⇌ (9Z,12Z)-hexadecadienoate [cytoplasm]

3. Fatty acid transport,C14:0 (Plastid to cytosol)
   Tetradecanoate (C14:0) [chloroplast] → Tetradecanoate (C14:0) [cytoplasm]

4. Fatty acid transport (24:0) (Cytosol to peroxisome; ATP dependent)
   ATP [cytoplasm] + Tetracosanoate (C24:0) [cytoplasm] + H2O [cytoplasm] → Tetracosanoate (C24:0) [peroxisome] + ADP [cytoplasm] + H+ [cytoplasm] + Phosphate [cytoplasm]
   Genes: G_302726

5. (6Z,9Z,12Z)-hexadecatrienoyl-l-carnitine:carnitine antiport (Cytosol to mitochondira)
   L-Carnitine [mitochondrion] + (6Z,9Z,12Z)-hexadecatrienoyl-l-carnitine [cytoplasm] → (6Z,9Z,12Z)-hexadecatrienoyl-l-carnitine [mitochondrion] + L-Carnitine [cytoplasm]

6. Octanoyl-l-carnitine:carnitine antiport (Peroxisome to cytosol)
   L-octanoylcarnitine [peroxisome] + L-Carnitine [cytoplasm] → L-Carnitine [peroxisome] + L-octanoylcarnitine [cytoplasm]

7. Octanoyl-l-carnitine:carnitine antiport (Cytosol to mitochondira)
   L-Carnitine [mitochondrion] + L-octanoylcarnitine [cytoplasm] → L-octanoylcarnitine [mitochondrion] + L-Carnitine [cytoplasm]

8. 5Z-octenoyl-l-carnitine:carnitine antiport (Peroxisome to cytosol)
   (5Z)-octenoyl-l-carnitine [peroxisome] + L-Carnitine [cytoplasm] → (5Z)-octenoyl-l-carnitine [cytoplasm] + L-Carnitine [peroxisome]

9. 5Z-octenoyl-l-carnitine:carnitine antiport (Cytosol to mitochondira)
   L-Carnitine [mitochondrion] + (5Z)-octenoyl-l-carnitine [cytoplasm] → (5Z)-octenoyl-l-carnitine [mitochondrion] + L-Carnitine [cytoplasm]

10. Fatty acid transport,C20:5(5Z,8Z,11Z,14Z,17Z) (Plastid to cytosol)
   (5Z,8Z,11Z,14Z,17Z)-eicosapentaenoic acid [chloroplast] → (5Z,8Z,11Z,14Z,17Z)-eicosapentaenoic acid [cytoplasm]

11. Fatty acid transport (20:5(5Z,8Z,11Z,14Z,17Z)) (Cytosol to peroxisome; ATP dependent)
   ATP [cytoplasm] + (5Z,8Z,11Z,14Z,17Z)-eicosapentaenoic acid [cytoplasm] + H2O [cytoplasm] → ADP [cytoplasm] + H+ [cytoplasm] + Phosphate [cytoplasm] + (5Z,8Z,11Z,14Z,17Z)-eicosapentaenoic acid [peroxisome]
   Genes: G_302726

12. (9Z,12Z,15Z)-octadecatrienoyl-l-carnitine:carnitine antiport (Cytosol to mitochondira)
   (9Z,12Z,15Z)-octadecatrienoyl-l-carnitine [cytoplasm] + L-Carnitine [mitochondrion] → (9Z,12Z,15Z)-octadecatrienoyl-l-carnitine [mitochondrion] + L-Carnitine [cytoplasm]

13. Fatty acid transport,C16:3(6Z,9Z,12Z) (Plastid to cytosol)
   (6Z,9Z,12Z)-hexadecatrienoate (C16:3) [chloroplast] → (6Z,9Z,12Z)-hexadecatrienoate (C16:3) [cytoplasm]

14. (9Z,12Z)-hexadecadienoyl-l-carnitine:carnitine antiport (Cytosol to mitochondira)
   L-Carnitine [mitochondrion] + (9Z,12Z)-hexadecadienoyl-l-carnitine [cytoplasm] → (9Z,12Z)-hexadecadienoyl-l-carnitine [mitochondrion] + L-Carnitine [cytoplasm]

15. (6Z,9Z,12Z,15Z)-hexadecatetrenoyl-l-carnitine:carnitine antiport (Cytosol to mitochondira)
   (6Z,9Z,12Z,15Z)-hexadecatetrenoyl-l-carnitine [cytoplasm] + L-Carnitine [mitochondrion] → (6Z,9Z,12Z,15Z)-hexadecatetrenoyl-l-carnitine [mitochondrion] + L-Carnitine [cytoplasm]

16. Fatty acid transport (22:6(4Z,7Z,10Z,13Z,16Z,19Z)) (Cytosol to peroxisome; ATP dependent)
   ATP [cytoplasm] + (4Z,7Z,10Z,13Z,16Z,19Z)-docosahexaenoate [cytoplasm] + H2O [cytoplasm] → ADP [cytoplasm] + H+ [cytoplasm] + Phosphate [cytoplasm] + (4Z,7Z,10Z,13Z,16Z,19Z)-docosahexaenoate [peroxisome]
   Genes: G_302726

17. Fatty acid transport (20:0) (Cytosol to peroxisome; ATP dependent)
   ATP [cytoplasm] + Eicosanoate (C20:0) [cytoplasm] + H2O [cytoplasm] → Eicosanoate (C20:0) [peroxisome] + ADP [cytoplasm] + H+ [cytoplasm] + Phosphate [cytoplasm]
   Genes: G_302726

18. Fatty acid transport,C16:4(6Z,9Z,12Z,15Z) (Plastid to cytosol)
   (6Z,9Z,12Z,15Z)-hexadecatetraenoate (C16:4) [chloroplast] → (6Z,9Z,12Z,15Z)- hexadecatetraenoate (C16:4) [cytoplasm]